One subsystem of blankName (saracardoso/Metabolic_Models), a genome-scale metabolic model of Homo sapiens: 4034 reactions and 586 genes (part 3 of 22).

298. MAR06136
   bilirubin-bisglucuronoside [extracellular] + glutathionyl-leukotriene C4 [cytosol] + HCO3- [cytosol] → bilirubin-bisglucuronoside [cytosol] + glutathionyl-leukotriene C4 [extracellular] + HCO3- [extracellular]
   Genes: SLCO1B1
   Evidence: PMID 14579113, 11076396
   MetaNetX MNXR106127 Closed in the default model.

299. Glucuronidated Compound Transport
   bilirubin-bisglucuronoside [cytosol] ⇌ bilirubin-bisglucuronoside [endoplasmic reticulum]
   MetaNetX MNXR96253

300. MAR01895
   ATP [endoplasmic reticulum] + bilirubin-bisglucuronoside [endoplasmic reticulum] + H2O [endoplasmic reticulum] → ADP [endoplasmic reticulum] + bilirubin-bisglucuronoside [extracellular] + H+ [endoplasmic reticulum] + Pi [endoplasmic reticulum]
   Genes: ABCC2 or ABCC1 or ABCC3
   Evidence: PMID 16983557, 16847695
   MetaNetX MNXR96252 Closed in the default model.

301. MAR06137
   bilirubin-bisglucuronoside [extracellular] + HCO3- [cytosol] + S-glutathionyl-2-4-dinitrobenzene [cytosol] → bilirubin-bisglucuronoside [cytosol] + HCO3- [extracellular] + S-glutathionyl-2-4-dinitrobenzene [extracellular]
   Genes: SLCO1B1
   Evidence: PMID 14579113, 11076396
   MetaNetX MNXR106128 Closed in the default model.

302. MAR06138
   bilirubin-bisglucuronoside [extracellular] + HCO3- [cytosol] + S-glutathionyl-ethacrynic acid [cytosol] → bilirubin-bisglucuronoside [cytosol] + HCO3- [extracellular] + S-glutathionyl-ethacrynic acid [extracellular]
   Genes: SLCO1B1
   Evidence: PMID 14579113, 11076396
   MetaNetX MNXR106129 Closed in the default model.

303. MAR08631
   bilirubin-bisglucuronoside [extracellular] + HCO3- [cytosol] → bilirubin-bisglucuronoside [cytosol] + HCO3- [extracellular]
   Genes: SLCO1B1
   MetaNetX MNXR96251 Closed in the default model.

304. MAR06106
   GSH [cytosol] + HCO3- [cytosol] + leukotriene E4 [extracellular] → GSH [extracellular] + HCO3- [extracellular] + leukotriene E4 [cytosol]
   Genes: SLCO1B1
   Evidence: PMID 11076394, 11076396, 14579113
   MetaNetX MNXR106098 Closed in the default model.

305. MAR01086
   leukotriene E4 [cytosol] ⇌ leukotriene E4 [extracellular]
   Genes: SLC22A10
   Evidence: PMID 12883891, 12856180, 11023036, 1554704, 18021224, 4553030, 793184, 8725559, 8781017, 12739169

306. MAR06154
   glutathionyl-leukotriene C4 [cytosol] + HCO3- [cytosol] + leukotriene E4 [extracellular] → glutathionyl-leukotriene C4 [extracellular] + HCO3- [extracellular] + leukotriene E4 [cytosol]
   Genes: SLCO1B1
   Evidence: PMID 14579113, 11076396
   MetaNetX MNXR106145 Closed in the default model.

307. MAR01286
   leukotriene E4 [cytosol] → leukotriene E4 [peroxisome]

308. MAR01089
   leukotriene E4 [cytosol] ⇌ leukotriene E4 [nucleus]

309. MAR06155
   HCO3- [cytosol] + leukotriene E4 [extracellular] + S-glutathionyl-2-4-dinitrobenzene [cytosol] → HCO3- [extracellular] + leukotriene E4 [cytosol] + S-glutathionyl-2-4-dinitrobenzene [extracellular]
   Genes: SLCO1B1
   Evidence: PMID 14579113, 11076396
   MetaNetX MNXR106146 Closed in the default model.

310. MAR06156
   HCO3- [cytosol] + leukotriene E4 [extracellular] + S-glutathionyl-ethacrynic acid [cytosol] → HCO3- [extracellular] + leukotriene E4 [cytosol] + S-glutathionyl-ethacrynic acid [extracellular]
   Genes: SLCO1B1
   Evidence: PMID 14579113, 11076396
   MetaNetX MNXR106147 Closed in the default model.

311. MAR06107
   bilirubin-monoglucuronoside [extracellular] + GSH [cytosol] + HCO3- [cytosol] → bilirubin-monoglucuronoside [cytosol] + GSH [extracellular] + HCO3- [extracellular]
   Genes: SLCO1B1
   Evidence: PMID 11076394, 11076396, 14579113
   MetaNetX MNXR106099 Closed in the default model.

312. MAR06258
   bilirubin-monoglucuronoside [cytosol] → bilirubin-monoglucuronoside [extracellular]
   Genes: SLC22A10
   Evidence: PMID 12883891, 12856180, 11023036, 1554704, 18021224, 4553030, 793184, 8725559, 8781017, 12739169
   MetaNetX MNXR96257 Closed in the default model.

313. MAR06160
   bilirubin-monoglucuronoside [extracellular] + glutathionyl-leukotriene C4 [cytosol] + HCO3- [cytosol] → bilirubin-monoglucuronoside [cytosol] + glutathionyl-leukotriene C4 [extracellular] + HCO3- [extracellular]
   Genes: SLCO1B1
   Evidence: PMID 14579113, 11076396
   MetaNetX MNXR106151 Closed in the default model.

314. MAR08633
   ATP [cytosol] + bilirubin-monoglucuronoside [cytosol] + H2O [cytosol] → ADP [cytosol] + bilirubin-monoglucuronoside [extracellular] + H+ [cytosol] + Pi [cytosol]
   Genes: ABCC1
   MetaNetX MNXR96256 Closed in the default model.

315. MAR06161
   bilirubin-monoglucuronoside [extracellular] + HCO3- [cytosol] + S-glutathionyl-2-4-dinitrobenzene [cytosol] → bilirubin-monoglucuronoside [cytosol] + HCO3- [extracellular] + S-glutathionyl-2-4-dinitrobenzene [extracellular]
   Genes: SLCO1B1
   Evidence: PMID 14579113, 11076396
   MetaNetX MNXR106152 Closed in the default model.

316. Glucuronidated Compound Transport
   bilirubin-monoglucuronoside [cytosol] → bilirubin-monoglucuronoside [endoplasmic reticulum]
   MetaNetX MNXR96257 Closed in the default model.

317. MAR01897
   ATP [endoplasmic reticulum] + bilirubin-monoglucuronoside [endoplasmic reticulum] + H2O [endoplasmic reticulum] → ADP [endoplasmic reticulum] + bilirubin-monoglucuronoside [extracellular] + H+ [endoplasmic reticulum] + Pi [endoplasmic reticulum]
   Genes: ABCC2 or ABCC1
   Evidence: PMID 16983557, 16847695 Closed in the default model.

318. MAR06162
   bilirubin-monoglucuronoside [extracellular] + HCO3- [cytosol] + S-glutathionyl-ethacrynic acid [cytosol] → bilirubin-monoglucuronoside [cytosol] + HCO3- [extracellular] + S-glutathionyl-ethacrynic acid [extracellular]
   Genes: SLCO1B1
   Evidence: PMID 14579113, 11076396
   MetaNetX MNXR106153 Closed in the default model.

319. MAR08632
   bilirubin-monoglucuronoside [extracellular] + HCO3- [cytosol] → bilirubin-monoglucuronoside [cytosol] + HCO3- [extracellular]
   Genes: SLCO1B3 or SLCO1B1
   MetaNetX MNXR96255 Closed in the default model.

320. MAR06109
   bilirubin [extracellular] + HCO3- [cytosol] + S-glutathionyl-2-4-dinitrobenzene [cytosol] → bilirubin [cytosol] + HCO3- [extracellular] + S-glutathionyl-2-4-dinitrobenzene [extracellular]
   Genes: SLCO1A2 and SLCO1B3
   Evidence: PMID 14579113, 11076396
   MetaNetX MNXR106101 Closed in the default model.

321. MAR06110
   bilirubin [extracellular] + HCO3- [cytosol] + S-glutathionyl-ethacrynic acid [cytosol] → bilirubin [cytosol] + HCO3- [extracellular] + S-glutathionyl-ethacrynic acid [extracellular]
   Genes: SLCO1A2 and SLCO1B3
   Evidence: PMID 14579113, 11076396
   MetaNetX MNXR106102 Closed in the default model.

322. MAR06243
   serotonin [cytosol] → serotonin [extracellular]
   Genes: SLC22A2 or SLC22A3 or SLC29A4 or SLC22A1
   Evidence: PMID 12883891
   MetaNetX MNXR104538 Closed in the default model.

323. MAR06215
   GSH [cytosol] + HCO3- [cytosol] + serotonin [extracellular] → GSH [extracellular] + HCO3- [extracellular] + serotonin [cytosol]
   Genes: SLCO1A2 and SLCO1B3
   Evidence: PMID 14579113
   MetaNetX MNXR106207 Closed in the default model.

324. MAR06244
   2 K+ [cytosol] + 2 Na+ [extracellular] + serotonin [extracellular] → 2 K+ [extracellular] + 2 Na+ [cytosol] + serotonin [cytosol]
   Genes: SLC6A4 Closed in the default model.

325. MAR09612
   Na+ [extracellular] + serotonin [extracellular] → Na+ [cytosol] + serotonin [cytosol] Closed in the default model.

326. Serotonin Transport by Ent4
   H+ [extracellular] + serotonin [extracellular] → H+ [cytosol] + serotonin [cytosol]
   Genes: SLC29A4 Closed in the default model.

327. MAR06241
   noradrenaline [cytosol] ⇌ noradrenaline [extracellular]
   Genes: SLC22A2 or SLC22A3 or SLC29A4 or SLC22A1
   Evidence: PMID 12883891
   MetaNetX MNXR102019

328. MAR06214
   GSH [cytosol] + HCO3- [cytosol] + noradrenaline [extracellular] → GSH [extracellular] + HCO3- [extracellular] + noradrenaline [cytosol]
   Genes: SLCO1A2 and SLCO1B3
   Evidence: PMID 14579113
   MetaNetX MNXR106206 Closed in the default model.

329. MAR07637
   2 ATP [cytosol] + 2 H2O [cytosol] + 3 noradrenaline [cytosol] → 2 ADP [cytosol] + 2 H+ [cytosol] + 3 noradrenaline [extracellular] + 2 Pi [cytosol]
   Genes: SLC18A1 or SLC18A2
   MetaNetX MNXR102017 Closed in the default model.

330. MAR06242
   2 Na+ [extracellular] + noradrenaline [extracellular] → 2 Na+ [cytosol] + noradrenaline [cytosol]
   Genes: SLC6A2 or SLC6A3 Closed in the default model.

331. Secretion of Noradrenaline  via Secretory Vesicle (ATP Driven), EC 2.7.7.18
   ATP [cytosol] + H2O [cytosol] + noradrenaline [cytosol] → ADP [cytosol] + H+ [cytosol] + noradrenaline [extracellular] + Pi [cytosol]
   Genes: SLC18A1 or SLC18A2
   Evidence: PMID 12827358, 15383652
   MetaNetX MNXR102017 Closed in the default model.

332. MAR09615
   Na+ [extracellular] + noradrenaline [extracellular] → Na+ [cytosol] + noradrenaline [cytosol]
   Genes: SLC6A2 or SLC6A3 Closed in the default model.

333. MAR06530
   chloride [extracellular] + 2 sulfate [cytosol] → chloride [cytosol] + 2 sulfate [extracellular]
   Genes: SLC26A6

334. MAR07699
   2 Na+ [extracellular] + sulfate [extracellular] → 2 Na+ [cytosol] + sulfate [cytosol]
   Genes: SLC13A1 or SLC13A4
   MetaNetX MNXR104467 Closed in the default model.

335. MAR07770
   sulfate [cytosol] ⇌ sulfate [lysosome]
   Rhea 34986, 34983; MetaNetX MNXR104469

336. Active Transport, EC 4.1.3.6
   ATP [cytosol] + H2O [cytosol] + sulfate [cytosol] → ADP [cytosol] + H+ [cytosol] + Pi [cytosol] + sulfate [extracellular]
   Evidence: PMID 15297262
   Rhea 10193, 10192; MetaNetX MNXR105437 Closed in the default model.

337. MAR07700
   3 Na+ [extracellular] + sulfate [extracellular] → 3 Na+ [cytosol] + sulfate [cytosol]
   Genes: SLC13A1
   MetaNetX MNXR104468 Closed in the default model.

338. Transport of 5-Hydroxyindoleacetate
   sulfate [cytosol] + 5-hydroxyindoleacetate [extracellular] ⇌ 5-hydroxyindoleacetate [cytosol] + sulfate [extracellular]
   Genes: SLC4A1

339. MAR08736
   oxalate [cytosol] + 2 sulfate [extracellular] → oxalate [extracellular] + 2 sulfate [cytosol]
   Genes: SLC26A6
   MetaNetX MNXR104465

340. MAR07902
   2 HCO3- [cytosol] + oxalate [extracellular] → 2 HCO3- [extracellular] + oxalate [cytosol]
   Genes: SLC26A3 or SLC26A1 or SLC26A2
   MetaNetX MNXR102235 Closed in the default model.

341. MAR06531
   2 chloride [extracellular] + oxalate [cytosol] → 2 chloride [cytosol] + oxalate [extracellular]
   Genes: SLC26A6

342. MAR06331
   oxalate [cytosol] + Pi [mitochondria] → oxalate [mitochondria] + Pi [cytosol]
   Genes: SLC25A10
   Evidence: PMID 14598172, 10585886, 4424886, 4441366, 5099217, 8329439
   MetaNetX MNXR106293 Closed in the default model.

343. Transport of Quinolinic Acid
   sulfate [cytosol] + quinolinate [extracellular] ⇌ quinolinate [cytosol] + sulfate [extracellular]
   Genes: SLC22A6

344. MAR09590
   2 H+ [extracellular] + sulfate [extracellular] → 2 H+ [cytosol] + sulfate [cytosol]
   Genes: SLC26A1 or SLC26A2 Closed in the default model.

345. Transport of Methylmalonate, Antiport with Sulphate
   methylmalonate [cytosol] + sulfate [extracellular] ⇌ sulfate [cytosol] + methylmalonate [extracellular]
   Evidence: PMID 18213522

346. Transport of Methylmalonate, Antiport with Sulphite
   methylmalonate [cytosol] + sulfite [extracellular] ⇌ sulfite [cytosol] + methylmalonate [extracellular]
   Evidence: PMID 18213522

347. Transport of Methylmalonate, Antiport with Thio-Sulphate
   methylmalonate [cytosol] + thiosulfate [extracellular] ⇌ thiosulfate [cytosol] + methylmalonate [extracellular]
   Evidence: PMID 18213522

348. MAR03951
   Na+ [cytosol] + sulfite [cytosol] → Na+ [extracellular] + sulfite [extracellular] Closed in the default model.

349. MAR04184, EC 1.8.2.1
   2 ferricytochrome C [mitochondria] + H2O [cytosol] + sulfite [cytosol] → 2 ferrocytochrome C [mitochondria] + 2 H+ [cytosol] + sulfate [cytosol]
   Genes: SUOX
   Evidence: PMID 17459792
   KEGG R00528; MetaNetX MNXR106563 Closed in the default model.

350. MAR04864
   succinate [cytosol] + sulfite [mitochondria] ⇌ succinate [mitochondria] + sulfite [cytosol]
   Genes: SLC25A10
   Evidence: PMID 14598172, 10585886, 4424886, 4441366, 5099217, 8329439
   MetaNetX MNXR105396

351. Folate Transport by OATP
   folate [extracellular] + HCO3- [cytosol] → folate [cytosol] + HCO3- [extracellular]
   Genes: SLCO1A2 or SLCO1B1 Closed in the default model.

352. MAR07685
   hydroxide [extracellular] + THF [cytosol] ⇌ hydroxide [cytosol] + THF [extracellular]
   Genes: SLC19A1
   Evidence: PMID 9602167
   MetaNetX MNXR104811

353. MAR07686
   hydroxide [cytosol] + thiamin-P [extracellular] → hydroxide [extracellular] + thiamin-P [cytosol]
   Genes: SLC19A1
   Evidence: PMID 9602167
   MetaNetX MNXR104822 Closed in the default model.

354. MAR07687
   3 hydroxide [extracellular] + thiamin-PPP [cytosol] → 3 hydroxide [cytosol] + thiamin-PPP [extracellular]
   Genes: SLC19A1
   Evidence: PMID 9602167
   MetaNetX MNXR104826 Closed in the default model.

355. MAR08745
   hydroxide [cytosol] + thiamin-P [mitochondria] → hydroxide [mitochondria] + thiamin-P [cytosol]
   MetaNetX MNXR104822 Closed in the default model.

356. Thiamine Monophosphate Transport, Mitochondrial
   H2O [mitochondria] + thiamin-P [cytosol] → H2O [cytosol] + thiamin-P [mitochondria]
   Evidence: PMID 12014993, 9755848
   MetaNetX MNXR104822 Closed in the default model.

357. Hydroxyprogesterone Transport, Antiport
   20alpha-hydroxy-4-pregnen-3-one [extracellular] + hydroxide [cytosol] ⇌ 20alpha-hydroxy-4-pregnen-3-one [cytosol] + hydroxide [extracellular]
   Genes: SLC19A1
   Evidence: PMID 17687501

358. MAR07977
   20alpha-hydroxy-4-pregnen-3-one [cytosol] → 20alpha-hydroxy-4-pregnen-3-one [extracellular]
   MetaNetX MNXR95899 Closed in the default model.

359. Hydroxyprogesterone Transport, Active
   20alpha-hydroxy-4-pregnen-3-one [extracellular] + ATP [cytosol] + H2O [cytosol] + Na+ [extracellular] → 20alpha-hydroxy-4-pregnen-3-one [cytosol] + ADP [cytosol] + H+ [cytosol] + Na+ [cytosol] + Pi [cytosol]
   Evidence: PMID 14980004 Closed in the default model.

360. Transport of Trans-4-Coumarate, Extracellular
   4-coumarate [cytosol] + hydroxide [extracellular] ⇌ hydroxide [cytosol] + 4-coumarate [extracellular]
   Genes: SLC22A11
   Evidence: PMID 21538853, 17229912

361. Transport by Rfc into Extracellular Space
   hydroxide [cytosol] + 5,10-methylene-THF [extracellular] → 5,10-methylene-THF [cytosol] + hydroxide [extracellular]
   Genes: SLC19A1
   Evidence: PMID 12852262 Closed in the default model.

362. MAR03950
   5,10-methylene-THF [cytosol] ⇌ 5,10-methylene-THF [mitochondria]
   MetaNetX MNXR101630

363. Transport by ABCa11 into Extracellular Space
   5,10-methylene-THF [cytosol] + ATP [cytosol] + H2O [cytosol] → ADP [cytosol] + H+ [cytosol] + Pi [cytosol] + 5,10-methylene-THF [extracellular]
   Genes: ABCB4 or ABCC2 or ABCC1 or ABCC5 or ABCG2 or ABCC11 or ABCC4
   Evidence: PMID 21568705 Closed in the default model.

364. Transport by Pcet into Extracellular Space
   H+ [extracellular] + 5,10-methylene-THF [extracellular] → 5,10-methylene-THF [cytosol] + H+ [cytosol]
   Genes: SLC46A1
   Evidence: PMID 24653705, 23609145 Closed in the default model.

365. Transport by Folr into Extracellular Space, EC 3.6.3.44
   5,10-methylene-THF [extracellular] → 5,10-methylene-THF [cytosol]
   Genes: FOLR1 or FOLR3 or FOLR2
   Evidence: PMID 21568705

366. Tetrahydrofolate Transport via Anion Antiport
   H2O [cytosol] + THF [extracellular] → H2O [extracellular] + THF [cytosol]
   Genes: SLC19A1
   Evidence: PMID 11375437, 14770311
   MetaNetX MNXR104811 Closed in the default model.

367. MAR03952
   THF [cytosol] ⇌ THF [mitochondria]
   MetaNetX MNXR104812

368. MAR08134
   THF [cytosol] ⇌ THF [lysosome]
   MetaNetX MNXR104812

369. MAR06524
   chloride [extracellular] + Na+ [extracellular] → chloride [cytosol] + Na+ [cytosol]
   Genes: SLC12A3 Closed in the default model.

370. MAR06525
   chloride [extracellular] + HCO3- [cytosol] → chloride [cytosol] + HCO3- [extracellular]
   Genes: SLC4A1 or CELSR3 or SLC26A4 or SLC26A3 or SLC4A9 or SLC4A3 or SLC4A2 Closed in the default model.

371. MAR06526
   2 chloride [extracellular] + Na+ [extracellular] + NH4+ [extracellular] → 2 chloride [cytosol] + Na+ [cytosol] + NH4+ [cytosol]
   Genes: SLC12A2 or SLC12A1 Closed in the default model.

372. MAR06527
   chloride [extracellular] + NH4+ [extracellular] → chloride [cytosol] + NH4+ [cytosol]
   Genes: SLC12A7 or SLC12A4 or SLC12A6 Closed in the default model.

373. MAR06529
   chloride [extracellular] + 2 formate [cytosol] → chloride [cytosol] + 2 formate [extracellular]
   Genes: SLC26A4 Closed in the default model.

374. MAR06041
   (R)-3-hydroxybutanoate [cytosol] + formate [extracellular] → (R)-3-hydroxybutanoate [extracellular] + formate [cytosol]
   Genes: SLC16A8 or SLC16A6 or SLC16A7 or SLC16A3 or SLC16A1 or SLC16A4 or SLC16A5
   Evidence: PMID 12739169
   MetaNetX MNXR106022 Closed in the default model.

375. MAR08670
   2 chloride [extracellular] + formate [cytosol] → 2 chloride [cytosol] + formate [extracellular]
   Genes: SLC26A6
   MetaNetX MNXR96763

376. MAR04944
   formate [cytosol] → formate [mitochondria]
   Genes: SLC19A1
   Evidence: PMID 11300510, 16171773, 18288723, 3768436, 911815
   Rhea 29682, 29679; MetaNetX MNXR99620 Closed in the default model.

377. MAR08871
   formate [cytosol] ⇌ formate [nucleus]
   Rhea 29682, 29679; MetaNetX MNXR99625

378. MAR04942
   formate [cytosol] ⇌ formate [endoplasmic reticulum]
   Genes: SLC19A1
   Evidence: PMID 11300510, 16171773, 18288723, 3768436, 911815
   Rhea 29682, 29679; MetaNetX MNXR99620

379. MAR06532
   2 chloride [extracellular] + HCO3- [cytosol] → 2 chloride [cytosol] + HCO3- [extracellular]
   Genes: SLC4A8 or SLC4A10 or SLC26A6 Closed in the default model.

380. MAR06534
   chloride [extracellular] + 2 HCO3- [cytosol] → chloride [cytosol] + 2 HCO3- [extracellular]
   Genes: SLC26A8 or SLC26A7 or SLC26A2 or SLC26A9 Closed in the default model.

381. MAR08671
   chloride [extracellular] + 2 iodide [cytosol] → chloride [cytosol] + 2 iodide [extracellular]
   Genes: SLC26A4
   MetaNetX MNXR96768 Closed in the default model.

382. MAR06989
   iodide [extracellular] + Na+ [extracellular] → iodide [cytosol] + Na+ [cytosol]
   Genes: SLC5A5 Closed in the default model.

383. MAR07739
   iodide [cytosol] → iodide [extracellular]
   Genes: SLC5A8
   MetaNetX MNXR100897 Closed in the default model.

384. MAR08924
   iodide [extracellular] + 2 Na+ [extracellular] → iodide [cytosol] + 2 Na+ [cytosol]
   Genes: SLC5A5
   MetaNetX MNXR101906 Closed in the default model.

385. MAR06990
   iodide [cytosol] ⇌ iodide [endoplasmic reticulum]

386. MAR09591
   alanine [extracellular] + chloride [extracellular] + 2 Na+ [extracellular] → alanine [cytosol] + chloride [cytosol] + 2 Na+ [cytosol]
   Genes: SLC6A9 or SLC6A14 Closed in the default model.

387. MAR05458
   alanine [cytosol] + glycine [extracellular] → alanine [extracellular] + glycine [cytosol]
   Genes: SLC7A5 or SLC7A10 or SLC3A2
   Evidence: PMID 14770309, 14770310
   MetaNetX MNXR95691 Closed in the default model.

388. MAR05077
   alanine [extracellular] → alanine [cytosol]
   Genes: (SLC7A8 and SLC3A2) or SLC7A2 or SLC7A5 or SLC36A1 or SLC7A10 or SLC7A1 or SLC43A1 or SLC7A7 or SLC7A3 or SLC43A2
   Evidence: PMID 12930836, 16288981, 911815, 10049700, 10574970, 11389679, 11557028, 11564694, 12824232, 14574404
   MetaNetX MNXR95704 Closed in the default model.

389. MAR05473
   alanine [cytosol] + glutamine [extracellular] → alanine [extracellular] + glutamine [cytosol]
   Genes: SLC7A5 or SLC7A10 or SLC3A2
   Evidence: PMID 14770309, 14770310
   MetaNetX MNXR95689 Closed in the default model.

390. MAR05305
   alanine [extracellular] + Na+ [extracellular] → alanine [cytosol] + Na+ [cytosol]
   Genes: SLC7A2 or SLC6A15 or SLC1A5 or SLC38A1 or SLC1A4 or SLC38A2 or SLC38A4 or SLC7A1 or SLC7A3 or SLC6A19 or SLC6A14
   Evidence: PMID 12845534, 10823827, 11452978, 15632147
   MetaNetX MNXR95692 Closed in the default model.

391. MAR05474
   alanine [cytosol] + serine [extracellular] ⇌ alanine [extracellular] + serine [cytosol]
   Genes: SLC7A5
   Evidence: PMID 14770309, 14770310
   MetaNetX MNXR105516

392. MAR05307
   alanine [extracellular] + H+ [cytosol] + 2 Na+ [extracellular] → alanine [cytosol] + H+ [extracellular] + 2 Na+ [cytosol]
   Genes: SLC38A5 or SLC38A3
   MetaNetX MNXR95705 Closed in the default model.

393. MAR05475
   alanine [cytosol] + methionine [extracellular] ⇌ alanine [extracellular] + methionine [cytosol]
   Genes: SLC7A5
   Evidence: PMID 14770309, 14770310
   MetaNetX MNXR105517

394. MAR05476
   alanine [cytosol] + tryptophan [extracellular] ⇌ alanine [extracellular] + tryptophan [cytosol]
   Genes: SLC7A5
   Evidence: PMID 14770309, 14770310
   MetaNetX MNXR105518

395. MAR05477
   alanine [cytosol] + phenylalanine [extracellular] ⇌ alanine [extracellular] + phenylalanine [cytosol]
   Genes: SLC7A5
   Evidence: PMID 14770309, 14770310
   MetaNetX MNXR105519

396. MAR05478
   alanine [cytosol] + tyrosine [extracellular] ⇌ alanine [extracellular] + tyrosine [cytosol]
   Genes: SLC7A5
   Evidence: PMID 14770309, 14770310
   MetaNetX MNXR105520

397. MAR05479
   alanine [cytosol] + cysteine [extracellular] ⇌ alanine [extracellular] + cysteine [cytosol]
   Genes: SLC7A5
   Evidence: PMID 14770309, 14770310
   MetaNetX MNXR105521

398. MAR05480
   alanine [cytosol] + leucine [extracellular] ⇌ alanine [extracellular] + leucine [cytosol]
   Genes: SLC7A5
   Evidence: PMID 14770309, 14770310
   MetaNetX MNXR105522

399. MAR05481
   alanine [cytosol] + proline [extracellular] ⇌ alanine [extracellular] + proline [cytosol]
   Genes: SLC7A5
   Evidence: PMID 14770309, 14770310
   MetaNetX MNXR105523

400. MAR05482
   alanine [cytosol] + asparagine [extracellular] ⇌ alanine [extracellular] + asparagine [cytosol]
   Genes: SLC7A5
   Evidence: PMID 14770309, 14770310
   MetaNetX MNXR105524

401. MAR05483
   alanine [cytosol] + valine [extracellular] ⇌ alanine [extracellular] + valine [cytosol]
   Genes: SLC7A5
   Evidence: PMID 14770309, 14770310
   MetaNetX MNXR105525

402. MAR05484
   alanine [cytosol] + threonine [extracellular] ⇌ alanine [extracellular] + threonine [cytosol]
   Genes: SLC7A5
   Evidence: PMID 14770309, 14770310
   MetaNetX MNXR105526

403. MAR05485
   alanine [cytosol] + homoserine [extracellular] ⇌ alanine [extracellular] + homoserine [cytosol]
   Genes: SLC7A5
   Evidence: PMID 14770309, 14770310
   MetaNetX MNXR105527

404. MAR05486
   alanine [cytosol] + isoleucine [extracellular] ⇌ alanine [extracellular] + isoleucine [cytosol]
   Genes: SLC7A5
   Evidence: PMID 14770309, 14770310
   MetaNetX MNXR105528

405. MAR05602
   alanine [extracellular] + glycine [cytosol] + Na+ [extracellular] → alanine [cytosol] + glycine [extracellular] + Na+ [cytosol]
   Genes: SLC7A6 or SLC7A5
   Evidence: PMID 14770309, 14770310
   MetaNetX MNXR105629

406. MAR05587
   alanine [cytosol] + glycine [extracellular] + Na+ [extracellular] → alanine [extracellular] + glycine [cytosol] + Na+ [cytosol]
   Genes: SLC7A6 or SLC7A5
   Evidence: PMID 14770309, 14770310
   MetaNetX MNXR105614

407. MAR05603
   alanine [extracellular] + glutamine [cytosol] + Na+ [extracellular] → alanine [cytosol] + glutamine [extracellular] + Na+ [cytosol]
   Genes: SLC7A6 or SLC1A5
   Evidence: PMID 14770309, 14770310
   MetaNetX MNXR95688 Closed in the default model.

408. MAR05618
   alanine [cytosol] + glutamine [extracellular] + Na+ [extracellular] → alanine [extracellular] + glutamine [cytosol] + Na+ [cytosol]
   Genes: SLC7A6 or SLC1A5
   Evidence: PMID 14770309, 14770310
   MetaNetX MNXR100246 Closed in the default model.

409. MAR05604
   alanine [extracellular] + Na+ [extracellular] + serine [cytosol] → alanine [cytosol] + Na+ [cytosol] + serine [extracellular]
   Genes: SLC7A6 or SLC1A5 or SLC1A4
   Evidence: PMID 14770309, 14770310
   MetaNetX MNXR95694 Closed in the default model.

410. MAR05633
   alanine [cytosol] + Na+ [extracellular] + serine [extracellular] → alanine [extracellular] + Na+ [cytosol] + serine [cytosol]
   Genes: SLC7A6 or SLC1A5 or SLC1A4
   Evidence: PMID 14770309, 14770310
   MetaNetX MNXR104330 Closed in the default model.

411. MAR05605
   alanine [extracellular] + methionine [cytosol] + Na+ [extracellular] → alanine [cytosol] + methionine [extracellular] + Na+ [cytosol]
   Genes: SLC7A6 or SLC7A5
   Evidence: PMID 14770309, 14770310
   MetaNetX MNXR105630

412. MAR05648
   alanine [cytosol] + methionine [extracellular] + Na+ [extracellular] → alanine [extracellular] + methionine [cytosol] + Na+ [cytosol]
   Genes: SLC7A6 or SLC7A5
   Evidence: PMID 14770309, 14770310
   MetaNetX MNXR105660

413. MAR05606
   alanine [extracellular] + Na+ [extracellular] + tryptophan [cytosol] → alanine [cytosol] + Na+ [cytosol] + tryptophan [extracellular]
   Genes: SLC7A6 or SLC7A5
   Evidence: PMID 14770309, 14770310
   MetaNetX MNXR105631

414. MAR05663
   alanine [cytosol] + Na+ [extracellular] + tryptophan [extracellular] → alanine [extracellular] + Na+ [cytosol] + tryptophan [cytosol]
   Genes: SLC7A6 or SLC7A5
   Evidence: PMID 14770309, 14770310
   MetaNetX MNXR105675

415. MAR05607
   alanine [extracellular] + Na+ [extracellular] + phenylalanine [cytosol] → alanine [cytosol] + Na+ [cytosol] + phenylalanine [extracellular]
   Genes: SLC7A6 or SLC7A5
   Evidence: PMID 14770309, 14770310
   MetaNetX MNXR105632

416. MAR05678
   alanine [cytosol] + Na+ [extracellular] + phenylalanine [extracellular] → alanine [extracellular] + Na+ [cytosol] + phenylalanine [cytosol]
   Genes: SLC7A6
   Evidence: PMID 14770309, 14770310
   MetaNetX MNXR105690

417. MAR05608
   alanine [extracellular] + Na+ [extracellular] + tyrosine [cytosol] → alanine [cytosol] + Na+ [cytosol] + tyrosine [extracellular]
   Genes: SLC7A6 or SLC7A5
   Evidence: PMID 14770309, 14770310
   MetaNetX MNXR105633

418. MAR05693
   alanine [cytosol] + Na+ [extracellular] + tyrosine [extracellular] → alanine [extracellular] + Na+ [cytosol] + tyrosine [cytosol]
   Genes: SLC7A6
   Evidence: PMID 14770309, 14770310
   MetaNetX MNXR105705

419. MAR05609
   alanine [extracellular] + cysteine [cytosol] + Na+ [extracellular] → alanine [cytosol] + cysteine [extracellular] + Na+ [cytosol]
   Genes: SLC7A6 or SLC1A5 or SLC1A4
   Evidence: PMID 14770309, 14770310
   MetaNetX MNXR95683 Closed in the default model.

420. MAR05708
   alanine [cytosol] + cysteine [extracellular] + Na+ [extracellular] → alanine [extracellular] + cysteine [cytosol] + Na+ [cytosol]
   Genes: SLC7A6 or SLC1A5 or SLC1A4
   Evidence: PMID 14770309, 14770310
   MetaNetX MNXR96987 Closed in the default model.

421. MAR05610
   alanine [extracellular] + leucine [cytosol] + Na+ [extracellular] → alanine [cytosol] + leucine [extracellular] + Na+ [cytosol]
   Genes: SLC7A6 or SLC7A5
   Evidence: PMID 14770309, 14770310
   MetaNetX MNXR105634

422. MAR05723
   alanine [cytosol] + leucine [extracellular] + Na+ [extracellular] → alanine [extracellular] + leucine [cytosol] + Na+ [cytosol]
   Genes: SLC7A6
   Evidence: PMID 14770309, 14770310
   MetaNetX MNXR105730

423. MAR05611
   alanine [extracellular] + Na+ [extracellular] + proline [cytosol] → alanine [cytosol] + Na+ [cytosol] + proline [extracellular]
   Genes: SLC7A6 or SLC7A5
   Evidence: PMID 14770309, 14770310
   MetaNetX MNXR105635

424. MAR05738
   alanine [cytosol] + Na+ [extracellular] + proline [extracellular] → alanine [extracellular] + Na+ [cytosol] + proline [cytosol]
   Genes: SLC7A6
   Evidence: PMID 14770309, 14770310
   MetaNetX MNXR105745

425. MAR05612
   alanine [extracellular] + asparagine [cytosol] + Na+ [extracellular] → alanine [cytosol] + asparagine [extracellular] + Na+ [cytosol]
   Genes: SLC7A6 or SLC1A5
   Evidence: PMID 14770309, 14770310
   MetaNetX MNXR95680 Closed in the default model.

426. MAR05753
   alanine [cytosol] + asparagine [extracellular] + Na+ [extracellular] → alanine [extracellular] + asparagine [cytosol] + Na+ [cytosol]
   Genes: SLC7A6 or SLC1A5
   Evidence: PMID 14770309, 14770310
   MetaNetX MNXR96052 Closed in the default model.

427. MAR05613
   alanine [extracellular] + Na+ [extracellular] + valine [cytosol] → alanine [cytosol] + Na+ [cytosol] + valine [extracellular]
   Genes: SLC7A6 or SLC7A5
   Evidence: PMID 14770309, 14770310
   MetaNetX MNXR105636

428. MAR05768
   alanine [cytosol] + Na+ [extracellular] + valine [extracellular] → alanine [extracellular] + Na+ [cytosol] + valine [cytosol]
   Genes: SLC7A6
   Evidence: PMID 14770309, 14770310
   MetaNetX MNXR105770

429. MAR05614
   alanine [extracellular] + Na+ [extracellular] + threonine [cytosol] → alanine [cytosol] + Na+ [cytosol] + threonine [extracellular]
   Genes: SLC7A6 or SLC1A5 or SLC1A4
   Evidence: PMID 14770309, 14770310
   MetaNetX MNXR95700 Closed in the default model.

430. MAR05783
   alanine [cytosol] + Na+ [extracellular] + threonine [extracellular] → alanine [extracellular] + Na+ [cytosol] + threonine [cytosol]
   Genes: SLC7A6 or SLC1A5 or SLC1A4
   Evidence: PMID 14770309, 14770310
   MetaNetX MNXR104835 Closed in the default model.

431. MAR05615
   alanine [extracellular] + homoserine [cytosol] + Na+ [extracellular] → alanine [cytosol] + homoserine [extracellular] + Na+ [cytosol]
   Genes: SLC7A6 or SLC7A5
   Evidence: PMID 14770309, 14770310
   MetaNetX MNXR105637

432. MAR05798
   alanine [cytosol] + homoserine [extracellular] + Na+ [extracellular] → alanine [extracellular] + homoserine [cytosol] + Na+ [cytosol]
   Genes: SLC7A6
   Evidence: PMID 14770309, 14770310
   MetaNetX MNXR105795

433. MAR05616
   alanine [extracellular] + isoleucine [cytosol] + Na+ [extracellular] → alanine [cytosol] + isoleucine [extracellular] + Na+ [cytosol]
   Genes: SLC7A6 or SLC7A5
   Evidence: PMID 14770309, 14770310
   MetaNetX MNXR105638

434. MAR05813
   alanine [cytosol] + isoleucine [extracellular] + Na+ [extracellular] → alanine [extracellular] + isoleucine [cytosol] + Na+ [cytosol]
   Genes: SLC7A6
   Evidence: PMID 14770309, 14770310
   MetaNetX MNXR105810

435. MAR05832
   alanine [extracellular] + lysine [cytosol] + Na+ [extracellular] → alanine [cytosol] + lysine [extracellular] + Na+ [cytosol]
   Genes: SLC7A6
   Evidence: PMID 14770309, 14770310
   MetaNetX MNXR105829

436. MAR05908
   alanine [cytosol] + lysine [extracellular] → alanine [extracellular] + lysine [cytosol]
   Genes: SLC7A9 and SLC7A6 and SLC3A1
   Evidence: PMID 14770309, 14770310
   MetaNetX MNXR105904 Closed in the default model.

437. MAR05833
   alanine [extracellular] + arginine [cytosol] + Na+ [extracellular] → alanine [cytosol] + arginine [extracellular] + Na+ [cytosol]
   Genes: SLC7A6
   Evidence: PMID 14770309, 14770310
   MetaNetX MNXR105830

438. MAR05924
   alanine [cytosol] + arginine [extracellular] → alanine [extracellular] + arginine [cytosol]
   Genes: SLC7A9 and SLC7A6 and SLC3A1
   Evidence: PMID 14770309, 14770310
   MetaNetX MNXR105920 Closed in the default model.

439. MAR05834
   alanine [extracellular] + Na+ [extracellular] + ornithine [cytosol] → alanine [cytosol] + Na+ [cytosol] + ornithine [extracellular]
   Genes: SLC7A6
   Evidence: PMID 14770309, 14770310
   MetaNetX MNXR105831

440. MAR05940
   alanine [cytosol] + ornithine [extracellular] → alanine [extracellular] + ornithine [cytosol]
   Genes: SLC7A9 and SLC7A6 and SLC3A1
   Evidence: PMID 14770309, 14770310 Closed in the default model.

441. MAR05835
   alanine [extracellular] + histidine [cytosol] + Na+ [extracellular] → alanine [cytosol] + histidine [extracellular] + Na+ [cytosol]
   Genes: SLC7A6
   Evidence: PMID 14770309, 14770310
   MetaNetX MNXR105832

442. MAR05956
   alanine [cytosol] + histidine [extracellular] → alanine [extracellular] + histidine [cytosol]
   Genes: SLC7A9 and SLC7A6 and SLC3A1
   Evidence: PMID 14770309, 14770310
   MetaNetX MNXR105950 Closed in the default model.

443. MAR05836
   alanine [extracellular] + citrulline [cytosol] + Na+ [extracellular] → alanine [cytosol] + citrulline [extracellular] + Na+ [cytosol]
   Genes: SLC7A6
   Evidence: PMID 14770309, 14770310
   MetaNetX MNXR105833

444. MAR05972
   alanine [cytosol] + citrulline [extracellular] → alanine [extracellular] + citrulline [cytosol]
   Genes: SLC7A9 and SLC7A6 and SLC3A1
   Evidence: PMID 14770309, 14770310
   MetaNetX MNXR105966 Closed in the default model.

445. MAR06372
   alanine [extracellular] + H+ [extracellular] → alanine [cytosol] + H+ [cytosol]
   Genes: SLC36A1 or SLC36A4 or SLC36A3 or SLC36A2
   Evidence: PMID 12748860
   MetaNetX MNXR95704 Closed in the default model.

446. MAR05113
   alanine [cytosol] → alanine [mitochondria]
   Genes: SFXN1
   Evidence: PMID 30442778
   MetaNetX MNXR95706

447. MAR04790
   alanine [cytosol] → alanine [peroxisome] Closed in the default model.

448. L-Alanine Reversible Transport via Proton Symport, Lysosomal
   alanine [lysosome] + H+ [lysosome] ⇌ alanine [cytosol] + H+ [cytosol]
   Genes: SLC36A1
   Evidence: PMID 11390972, 11959859
   MetaNetX MNXR95704

449. Transport of L-Cystine in Exchange of L-Alanine by B0, +At Transporter
   alanine [cytosol] + cystine [extracellular] → alanine [extracellular] + cystine [cytosol]
   Genes: SLC7A9 and SLC3A1
   Evidence: PMID 10958334, 19184091, 18195088, 11546643
   MetaNetX MNXR97011 Closed in the default model.

450. MAR09605
   alanine [extracellular] + H+ [cytosol] + Na+ [extracellular] → alanine [cytosol] + H+ [extracellular] + Na+ [cytosol]
   Genes: SLC38A5

451. Transport of Alanine by Y+Lat1 Or Y+Lat2 with Symporter of H
   alanine [extracellular] + arginine [cytosol] + H+ [extracellular] → alanine [cytosol] + arginine [extracellular] + H+ [cytosol]
   Genes: (SLC7A6 and SLC3A2) or (SLC7A7 and SLC3A2)
   Evidence: PMID 11546643, 18195088
   MetaNetX MNXR95707

452. MAR05068
   arginine [extracellular] → arginine [cytosol]
   Genes: SLC7A2 or SLC38A4 or SLC7A1 or SLC7A3
   Evidence: PMID 17466261, 7718542, 10049700, 10072483, 10391915, 10574970, 11004451, 11311135, 11389679, 11557028, 11564694, 11742812, 11827462, 12117417, 12824232, 14574404, 14770310, 7690540, 9751058, 9759917, 12883891, 16288981, 1904693, 4424190, 6432599, 9868191, 15465786, 16082501
   MetaNetX MNXR95951 Closed in the default model.

453. MAR05578
   arginine [cytosol] + lysine [extracellular] ⇌ arginine [extracellular] + lysine [cytosol]
   Genes: SLC7A6 or SLC7A5 or SLC3A2
   Evidence: PMID 14770309, 14770310
   MetaNetX MNXR95944

454. MAR05582
   arginine [cytosol] + ornithine [extracellular] ⇌ arginine [extracellular] + ornithine [cytosol]
   Genes: SLC7A6 or SLC7A5
   Evidence: PMID 14770309, 14770310
   MetaNetX MNXR95946

455. MAR05583
   arginine [cytosol] + histidine [extracellular] ⇌ arginine [extracellular] + histidine [cytosol]
   Genes: SLC7A6 or SLC7A5
   Evidence: PMID 14770309, 14770310
   MetaNetX MNXR105610

456. MAR05584
   arginine [cytosol] + citrulline [extracellular] ⇌ arginine [extracellular] + citrulline [cytosol]
   Genes: SLC7A6 or SLC7A5
   Evidence: PMID 14770309, 14770310
   MetaNetX MNXR105611

457. MAR05923
   arginine [extracellular] + glycine [cytosol] → arginine [cytosol] + glycine [extracellular]
   Genes: SLC7A9 and SLC7A6 and SLC3A1
   Evidence: PMID 14770309, 14770310
   MetaNetX MNXR105919 Closed in the default model.

458. MAR05828
   arginine [cytosol] + glycine [extracellular] + Na+ [extracellular] → arginine [extracellular] + glycine [cytosol] + Na+ [cytosol]
   Genes: SLC7A6
   Evidence: PMID 14770309, 14770310
   MetaNetX MNXR105825

459. MAR05925
   arginine [extracellular] + glutamine [cytosol] → arginine [cytosol] + glutamine [extracellular]
   Genes: SLC7A9 and SLC7A6 and SLC3A1
   Evidence: PMID 14770309, 14770310
   MetaNetX MNXR105921 Closed in the default model.

460. MAR05838
   arginine [cytosol] + glutamine [extracellular] + Na+ [extracellular] → arginine [extracellular] + glutamine [cytosol] + Na+ [cytosol]
   Genes: SLC7A6
   Evidence: PMID 14770309, 14770310
   MetaNetX MNXR105835

461. MAR05926
   arginine [extracellular] + serine [cytosol] → arginine [cytosol] + serine [extracellular]
   Genes: SLC7A9 and SLC7A6 and SLC3A1
   Evidence: PMID 14770309, 14770310
   MetaNetX MNXR105922 Closed in the default model.

462. MAR05843
   arginine [cytosol] + Na+ [extracellular] + serine [extracellular] → arginine [extracellular] + Na+ [cytosol] + serine [cytosol]
   Genes: SLC7A6
   Evidence: PMID 14770309, 14770310
   MetaNetX MNXR105839

463. MAR05927
   arginine [extracellular] + methionine [cytosol] → arginine [cytosol] + methionine [extracellular]
   Genes: SLC7A9 and SLC7A6 and SLC3A1
   Evidence: PMID 14770309, 14770310
   MetaNetX MNXR105923 Closed in the default model.

464. MAR05848
   arginine [cytosol] + methionine [extracellular] + Na+ [extracellular] → arginine [extracellular] + methionine [cytosol] + Na+ [cytosol]
   Genes: SLC7A6
   Evidence: PMID 14770309, 14770310
   MetaNetX MNXR105844

465. MAR05928
   arginine [extracellular] + tryptophan [cytosol] → arginine [cytosol] + tryptophan [extracellular]
   Genes: SLC7A9 and SLC7A6 and SLC3A1
   Evidence: PMID 14770309, 14770310
   MetaNetX MNXR105924 Closed in the default model.

466. MAR05853
   arginine [cytosol] + Na+ [extracellular] + tryptophan [extracellular] → arginine [extracellular] + Na+ [cytosol] + tryptophan [cytosol]
   Genes: SLC7A6
   Evidence: PMID 14770309, 14770310
   MetaNetX MNXR105849

Subsystem: Transport reactions